Pentose Phosphate Pathway in Nitrosomonas europaea
Subsystem of iGC535_Toluene (abzuniga22/gem3), a genome-scale metabolic model of Nitrosomonas europaea. It holds 5 reactions and 4 genes.

- 6-Phospho-D-gluconate + NADP+ -> CO2 + NADPH + D-Ribulose 5-phosphate in the cytosol. Phosphogluconate dehydrogenase (EC 1.1.1.351, 1.1.1.44), encoded by ALW85_RS02100.
- Alpha-D-Ribose 5-phosphate + D-Xylulose 5-phosphate <-> Glyceraldehyde 3-phosphate + Sedoheptulose 7-phosphate in the cytosol. Transketolase (EC 2.2.1.1), encoded by ALW85_RS01730.
- Glyceraldehyde 3-phosphate + Sedoheptulose 7-phosphate <-> D-Erythrose 4-phosphate + D-Fructose 6-phosphate in the cytosol. Transaldolase (EC 2.2.1.2), encoded by ALW85_RS11150.
- D-Erythrose 4-phosphate + D-Xylulose 5-phosphate <-> D-Fructose 6-phosphate + Glyceraldehyde 3-phosphate in the cytosol. Transketolase (EC 2.2.1.1), encoded by ALW85_RS01730.
- NADP+ + D-Glucose 6-phosphate <-> H+ + NADPH + 6-phospho-D-glucono-1,5-lactone in the cytosol. Glucose 6-phosphate dehydrogenase (EC 1.1.1.363, 1.1.1.49), encoded by ALW85_RS02105. Reaction included by getModelFromHomology